Transport in Lactococcus lactis
Subsystem of lactis_Pelargonidin (AndrasHartmann/OptPipe), a genome-scale metabolic model of Lactococcus lactis. It holds 90 reactions and 70 genes.

1. 2 hydroxy 3 methylbutanoate transport (2H3MBt)
   2 hydroxy 3 methyl butanoate [cytoplasm] + H [cytoplasm] → 2 hydroxy 3 methyl butanoate [extracellular] + H [extracellular]

2. 2 hydroxy 3 methylpentanoate transport (2H3MPt)
   2 hydroxy 3 methyl pentanoate [cytoplasm] + H [cytoplasm] → 2 hydroxy 3 methyl pentanoate [extracellular] + H [extracellular]

3. L 2 hydroxycaproate transport (2HXICt)
   L 2 hydroxyisocaproate [cytoplasm] + H [cytoplasm] → L 2 hydroxyisocaproate [extracellular] + H [extracellular]

4. L 2 hydroxyisocaproate transport H symport (2hxict6)
   L 2 hydroxyisocaproate [cytoplasm] + H [cytoplasm] ⇌ L 2 hydroxyisocaproate [extracellular] + H [extracellular]

5. 3 methylbutanal transport (3MBALt)
   3_methylbutanal [cytoplasm] ⇌ 3_methylbutanal [extracellular]

6. 3 methylbutanoic acid transport H symport (3MBAt6)
   3 methylbutanoic acid [cytoplasm] + H [cytoplasm] ⇌ 3 methylbutanoic acid [extracellular] + H [extracellular]

7. acetaldehyde reversible transport (ACALDt)
   Acetaldehyde [extracellular] ⇌ Acetaldehyde [cytoplasm]

8. N acetylgalactosamine PTS (ACGALpts)
   N Acetyl D galactosamine [extracellular] + Phosphoenolpyruvate [cytoplasm] → N acetylgalactosamine 6 phosphate [cytoplasm] + Pyruvate [cytoplasm]
   Genes: llmg_0126 and llmg_0127

9. L alanine transaminase (ALATA_L), EC 2.6.1.2
   2_Oxoglutarate + L_Alanine ⇌ L_Glutamate + Pyruvate  (cytoplasm)
   Genes: llmg_0171

10. pyruvate reversible transport via proton symport (PYRt2)
   H [extracellular] + Pyruvate [extracellular] ⇌ H [cytoplasm] + Pyruvate [cytoplasm]

11. N Acetyl D glucosamine transport via PEPPyr PTS (ACGApts)
   N Acetyl D glucosamine [extracellular] + Phosphoenolpyruvate [cytoplasm] → N Acetyl D glucosamine 6 phosphate [cytoplasm] + Pyruvate [cytoplasm]
   Genes: (llmg_0126 and llmg_0127) or (llmg_0126 and llmg_0127)

12. R acetoin diffusion (ACTNdiff)
   R Acetoin [extracellular] ⇌ R Acetoin [cytoplasm]

13. acetate transport inout via proton symport (ACt6)
   Acetate [extracellular] + H [extracellular] ⇌ Acetate [cytoplasm] + H [cytoplasm]

14. adenine transport via proton symport reversible (ADEt2)
   Adenine [extracellular] + H [extracellular] ⇌ Adenine [cytoplasm] + H [cytoplasm]

15. 2 Aminoethyl phosphonate AEP transport via ABC system (AEPabc)
   2 Aminoethyl phosphonate [extracellular] + ATP [cytoplasm] + H2O [cytoplasm] → 2 Aminoethyl phosphonate [cytoplasm] + ADP [cytoplasm] + H [cytoplasm] + Phosphate [cytoplasm]
   Genes: (llmg_0313 and llmg_0312 and llmg_0315) or (llmg_0313 and llmg_0312 and llmg_0314)

16. R R butanediol transport inout via diffusion reversible (BTDt1_RR)
   R R 2 3 Butanediol [cytoplasm] ⇌ R R 2 3 Butanediol [extracellular]

17. benzaldehyde transport (BZALt)
   Benzaldehyde [cytoplasm] ⇌ Benzaldehyde [extracellular]

18. cellobiose transport via PEPPyr PTS (CELBpts)
   cellobiose [extracellular] + Phosphoenolpyruvate [cytoplasm] → 6 Phospho beta D glucosyl 1 4 D glucose [cytoplasm] + Pyruvate [cytoplasm]
   Genes: ((llmg_0437 and llmg_0438 and llmg_0440) and llmg_0126 and llmg_0127) or (llmg_0126 and llmg_0127)

19. choline transport via ABC system (CHLabc)
   ATP [cytoplasm] + Choline [extracellular] + H2O [cytoplasm] → ADP [cytoplasm] + Choline [cytoplasm] + H [cytoplasm] + Phosphate [cytoplasm]
   Genes: llmg_1699 and llmg_1700

20. citrate transport in via proton symport (CITt2)
   Citrate [extracellular] + H [extracellular] → Citrate [cytoplasm] + H [cytoplasm] Closed in the default model.

21. CO2 transport out via diffusion (CO2t)
   CO2 [extracellular] ⇌ CO2 [cytoplasm]

22. Dihydroxyacetone transport via facilitated diffusion (DHAt)
   Dihydroxyacetone [extracellular] ⇌ Dihydroxyacetone [cytoplasm]

23. diacetyl diffusion (DIACTt)
   Diacetyl [cytoplasm] ⇌ Diacetyl [extracellular]

24. deoxyribose transport in via proton symporter (DRIBt2)
   Deoxyribose [extracellular] + H [extracellular] → Deoxyribose [cytoplasm] + H [cytoplasm]

25. ethanol transport inout via diffusion (ETOHt1)
   Ethanol [extracellular] ⇌ Ethanol [cytoplasm]

26. ferrichrome transport via ABC system (FCCabc)
   ATP [cytoplasm] + Fe3 [extracellular] + H2O [cytoplasm] → ADP [cytoplasm] + Fe3 [cytoplasm] + H [cytoplasm] + Phosphate [cytoplasm]
   Genes: llmg_0346 and llmg_0347 and llmg_0348 and llmg_0349

27. iron II transport via ABC system (FE2abc)
   ATP [cytoplasm] + Fe2 [extracellular] + H2O [cytoplasm] → ADP [cytoplasm] + Fe2 [cytoplasm] + H [cytoplasm] + Phosphate [cytoplasm]
   Genes: llmg_0199

28. folate transport via proton simport (FOLt)
   Folate [extracellular] + H [extracellular] ⇌ Folate [cytoplasm] + H [cytoplasm]

29. formate transport in via proton symport (FORt2)
   Formate [extracellular] + H [extracellular] ⇌ Formate [cytoplasm] + H [cytoplasm]

30. D fructose transport via PEPPyr PTS (FRUpts)
   D_Fructose [extracellular] + Phosphoenolpyruvate [cytoplasm] → D Fructose 1 phosphate [cytoplasm] + Pyruvate [cytoplasm]
   Genes: (llmg_1568 and llmg_0126 and llmg_0127) or ((llmg_0728 or llmg_0729 or llmg_0727) and llmg_0126 and llmg_0127)

31. 4 aminobutyrate transport inout via proton symport (GABAt6)
   4_Aminobutanoate [extracellular] + H [extracellular] ⇌ 4_Aminobutanoate [cytoplasm] + H [cytoplasm]

32. D galactose transport in via proton symport (GALt2)
   D_Galactose [extracellular] + H [extracellular] → D_Galactose [cytoplasm] + H [cytoplasm]
   Genes: llmg_2237

33. Glycoaldehydye reversible transport (GCALDt)
   Glycolaldehyde [extracellular] ⇌ Glycolaldehyde [cytoplasm]

34. D gluconate transport via proton symport reversible (GLCNt2)
   D_Gluconate [extracellular] + H [extracellular] ⇌ D_Gluconate [cytoplasm] + H [cytoplasm]
   Genes: llmg_2467

35. D glucose transport via PEPPyr PTS (GLCpts)
   D_Glucose [extracellular] + Phosphoenolpyruvate [cytoplasm] → D Glucose 6 phosphate [cytoplasm] + Pyruvate [cytoplasm]
   Genes: (llmg_0728 or llmg_0729 or llmg_0727) and llmg_0126 and llmg_0127

36. L glutamine transport via ABC system (GLNabc), EC 3.6.3.21
   ATP [cytoplasm] + L_Glutamine [extracellular] + H2O [cytoplasm] → ADP [cytoplasm] + L_Glutamine [cytoplasm] + H [cytoplasm] + Phosphate [cytoplasm]
   Genes: llmg_1942 and llmg_1943

37. L glutamate transport via ABC system (GLUabc), EC 3.6.3.21
   ATP [cytoplasm] + L_Glutamate [extracellular] + H2O [cytoplasm] → ADP [cytoplasm] + L_Glutamate [cytoplasm] + H [cytoplasm] + Phosphate [cytoplasm]
   Genes: llmg_1979 and llmg_1978

38. glycine betaine transport via ABC system (GLYBabc)
   ATP [cytoplasm] + Glycine_betaine [extracellular] + H2O [cytoplasm] → ADP [cytoplasm] + Glycine_betaine [cytoplasm] + H [cytoplasm] + Phosphate [cytoplasm]
   Genes: (llmg_1699 and llmg_1700) or (llmg_1048 and llmg_1049)

39. Glycerol 3 phosphate phosphate antiporter (GLYC3Pt6)
   sn Glycerol 3 phosphate [extracellular] + Phosphate [cytoplasm] → sn Glycerol 3 phosphate [cytoplasm] + Phosphate [extracellular]
   Genes: llmg_0523

40. glycerol transport via uniport facilitated diffusion (GLYCt1)
   Glycerol [extracellular] → Glycerol [cytoplasm]
   Genes: llmg_1097 or llmg_0870 or llmg_2327

41. glycine transport in via proton symport (GLYt2)
   Glycine [extracellular] + H [extracellular] → Glycine [cytoplasm] + H [cytoplasm]

42. glycine transport inout via proton symport (GLYt6)
   Glycine [extracellular] + H [extracellular] ⇌ Glycine [cytoplasm] + H [cytoplasm]
   Genes: llmg_0375 or llmg_0376

43. guanine transport in via proton symport (GUAt2)
   Guanine [extracellular] + H [extracellular] → Guanine [cytoplasm] + H [cytoplasm]
   Genes: llmg_1913

44. H2O transport via diffusion (H2Ot5)
   H2O [extracellular] ⇌ H2O [cytoplasm]

45. h2s transport via diffusion (h2st)
   Hydrogen_sulfide [cytoplasm] ⇌ Hydrogen_sulfide [extracellular]

46. L histidine transport in via proton symport (HISt2)
   H [extracellular] + L_Histidine [extracellular] → H [cytoplasm] + L_Histidine [cytoplasm]

47. hypoxanthine transport in via proton symport (HXANt2)
   H [extracellular] + Hypoxanthine [extracellular] → H [cytoplasm] + Hypoxanthine [cytoplasm]
   Genes: llmg_1913

48. L isoeucine transport inout via proton symport (ILEt6)
   H [extracellular] + L_Isoleucine [extracellular] ⇌ H [cytoplasm] + L_Isoleucine [cytoplasm]
   Genes: llmg_0650

49. inosine transport in via proton symport reversible (INSt2r)
   H [extracellular] + Inosine [extracellular] ⇌ H [cytoplasm] + Inosine [cytoplasm]

50. lactose transport inout via proton symport (LCTSt6)
   H [extracellular] + Lactose [extracellular] ⇌ H [cytoplasm] + Lactose [cytoplasm]

51. L leucine transport inout via proton symport (LEUt6)
   H [extracellular] + L_Leucine [extracellular] ⇌ H [cytoplasm] + L_Leucine [cytoplasm]
   Genes: llmg_0650

52. L lysine transport inout via proton symport (LYSt6)
   H [extracellular] + L_Lysine [extracellular] ⇌ H [cytoplasm] + L_Lysine [cytoplasm]
   Genes: llmg_2477 or llmg_0386

53. L lactate reversible transport via proton symport (L_LACt2)
   H [extracellular] + L_Lactate [extracellular] ⇌ H [cytoplasm] + L_Lactate [cytoplasm]

54. L malate transport in via proton symport (MALt2)
   H [extracellular] + L_Malate [extracellular] → H [cytoplasm] + L_Malate [cytoplasm]
   Genes: llmg_1637

55. D mannose transport via PEPPyr PTS (MANpts)
   D_Mannose [extracellular] + Phosphoenolpyruvate [cytoplasm] → D Mannose 6 phosphate [cytoplasm] + Pyruvate [cytoplasm]
   Genes: (llmg_0728 or llmg_0729 or llmg_0727) and llmg_0126 and llmg_0127

56. D methionine transport via ABC system (METDabc)
   ATP [cytoplasm] + H2O [cytoplasm] + D_Methionine [extracellular] → ADP [cytoplasm] + H [cytoplasm] + D_Methionine [cytoplasm] + Phosphate [cytoplasm]
   Genes: (llmg_0342 and llmg_0341 and llmg_0338) or (llmg_0342 and llmg_0341 and llmg_0335) or (llmg_0342 and llmg_0341 and llmg_0336) or (llmg_0342 and llmg_0341 and llmg_0340)

57. L methionine transport in via proton symport (METt2)
   H [extracellular] + L_Methionine [extracellular] → H [cytoplasm] + L_Methionine [cytoplasm]

58. mannitol transport via PEPPyr PTS (MNLpts)
   D_Mannitol [extracellular] + Phosphoenolpyruvate [cytoplasm] → D Mannitol 1 phosphate [cytoplasm] + Pyruvate [cytoplasm]
   Genes: (llmg_0022 and llmg_0024) and llmg_0126 and llmg_0127

59. manganese transport via ABC system (MNabc), EC 3.6.3.35
   ATP [cytoplasm] + H2O [cytoplasm] + Mn2 [extracellular] → ADP [cytoplasm] + H [cytoplasm] + Mn2 [cytoplasm] + Phosphate [cytoplasm]
   Genes: llmg_1136 and llmg_1137 and llmg_1138

60. Nicotinic acid uptake (NACUP)
   Nicotinate [extracellular] → Nicotinate [cytoplasm]

61. ammonia transport via diffusion (NH4t)
   Ammonium [extracellular] ⇌ Ammonium [cytoplasm]
   Genes: llmg_0910

62. O2 transport in via diffusion (O2t)
   O2 [extracellular] ⇌ O2 [cytoplasm] Closed in the default model.

63. Orotic acid transport inout via proton symporter (OROt6)
   H [extracellular] + Orotate [extracellular] ⇌ H [cytoplasm] + Orotate [cytoplasm]

64. para aminobenzoic acid transport (PABAt)
   4_Aminobenzoate [extracellular] ⇌ 4_Aminobenzoate [cytoplasm]

65. phenylacetaldehyde transport (PACALDt)
   Phenylacetaldehyde [cytoplasm] ⇌ Phenylacetaldehyde [extracellular]

66. phenylethylalcohol transport (PEAt)
   Phenylethyl_alcohol [cytoplasm] ⇌ Phenylethyl_alcohol [extracellular]

67. L phenylalanine transport inout via proton symport (PHEt6)
   H [extracellular] + L_Phenylalanine [extracellular] ⇌ H [cytoplasm] + L_Phenylalanine [cytoplasm]

68. phosphate transport via ABC system (PIabc), EC 3.6.3.27
   ATP [cytoplasm] + H2O [cytoplasm] + Phosphate [extracellular] → ADP [cytoplasm] + H [cytoplasm] + 2 Phosphate [cytoplasm]
   Genes: llmg_1896 and llmg_1897 and llmg_1898 and llmg_1899 and llmg_1900 and llmg_1901

69. putrescine transport via ABC system (PTRCabc), EC 3.6.3.31
   ATP [cytoplasm] + H2O [cytoplasm] + Putrescine [extracellular] → ADP [cytoplasm] + H [cytoplasm] + Phosphate [cytoplasm] + Putrescine [cytoplasm]
   Genes: llmg_1328 and llmg_1327 and llmg_1326 and llmg_1325

70. riboflavin transport in via proton symport (RIBFLVt2)
   H [extracellular] + Riboflavin [extracellular] → H [cytoplasm] + Riboflavin [cytoplasm]

71. D ribose transport via ABC system (RIBabc), EC 3.6.3.17
   ATP [cytoplasm] + H2O [cytoplasm] + D_Ribose [extracellular] → ADP [cytoplasm] + H [cytoplasm] + Phosphate [cytoplasm] + D_Ribose [cytoplasm]
   Genes: llmg_0787 and llmg_0788 and llmg_0789

72. ribose transport in via proton symporter (RIBt2)
   H [extracellular] + D_Ribose [extracellular] → H [cytoplasm] + D_Ribose [cytoplasm]

73. D sorbitol transport via PEPPyr PTS (SBTpts)
   Phosphoenolpyruvate [cytoplasm] + D_Sorbitol [extracellular] → Pyruvate [cytoplasm] + D Sorbitol 6 phosphate [cytoplasm]
   Genes: llmg_0126 and llmg_0127

74. D serine transport inout via proton symport (SER_Dt6)
   H [extracellular] + D_Serine [extracellular] ⇌ H [cytoplasm] + D_Serine [cytoplasm]
   Genes: llmg_0375 or llmg_0376

75. L serine transport inout via proton symport (SERt6)
   H [extracellular] + L_Serine [extracellular] ⇌ H [cytoplasm] + L_Serine [cytoplasm]

76. sulfate transport in via proton symport (SO4t2)
   H [extracellular] + Sulfate [extracellular] → H [cytoplasm] + Sulfate [cytoplasm]
   Genes: llmg_0063

77. succinate transporter inout via proton symport (SUCCt6)
   H [extracellular] + Succinate [extracellular] ⇌ H [cytoplasm] + Succinate [cytoplasm]

78. sucrose transport via PEPPyr PTS (SUCpts)
   Phosphoenolpyruvate [cytoplasm] + Sucrose [extracellular] → Pyruvate [cytoplasm] + Sucrose 6 phosphate [cytoplasm]
   Genes: (llmg_0126 and llmg_0127) or (llmg_1426 and llmg_0126 and llmg_0127)

79. thymidine transport in via proton symport (THMDt2)
   H [extracellular] + Thymidine [extracellular] → H [cytoplasm] + Thymidine [cytoplasm]

80. thiamine transport via ABC system (THMabc)
   ATP [cytoplasm] + H2O [cytoplasm] + Thiamin [extracellular] → ADP [cytoplasm] + H [cytoplasm] + Phosphate [cytoplasm] + Thiamin [cytoplasm]

81. L threonine transport in via proton symport (THRt2)
   H [extracellular] + L_Threonine [extracellular] → H [cytoplasm] + L_Threonine [cytoplasm]

82. L threonine transport inout via proton symporter (THRt6)
   H [extracellular] + L_Threonine [extracellular] ⇌ H [cytoplasm] + L_Threonine [cytoplasm]

83. trehalose transport via PEPPyr PTS (TREpts), EC 2.7.1.69
   Phosphoenolpyruvate [cytoplasm] + Trehalose [extracellular] → Pyruvate [cytoplasm] + alpha alpha Trehalose 6 phosphate [cytoplasm]
   Genes: llmg_0454 and llmg_0126 and llmg_0127

84. L tryptophan transport inout via proton symport (TRPt6)
   H [extracellular] + L_Tryptophan [extracellular] ⇌ H [cytoplasm] + L_Tryptophan [cytoplasm]

85. L tyrosine transport inout via proton symport (TYRt6)
   H [extracellular] + L_Tyrosine [extracellular] ⇌ H [cytoplasm] + L_Tyrosine [cytoplasm]

86. uracil transport in via proton symport (URAt2)
   H [extracellular] + Uracil [extracellular] → H [cytoplasm] + Uracil [cytoplasm]
   Genes: llmg_0891

87. L valine transport inout via proton symport (VALt6)
   H [extracellular] + L_Valine [extracellular] ⇌ H [cytoplasm] + L_Valine [cytoplasm]
   Genes: llmg_0650

88. xanthine transport in via proton symport (XANt2)
   H [extracellular] + Xanthine [extracellular] → H [cytoplasm] + Xanthine [cytoplasm]
   Genes: llmg_1345

89. L proline transport via ABC system (PROabc)
   ATP [cytoplasm] + H2O [cytoplasm] + L_Proline [extracellular] → ADP [cytoplasm] + H [cytoplasm] + Phosphate [cytoplasm] + L_Proline [cytoplasm]
   Genes: llmg_1048 and llmg_1049

90. L proline transport out via proton antiport (PROt3)
   H [extracellular] + L_Proline [cytoplasm] → H [cytoplasm] + L_Proline [extracellular]